Organism: Bos taurus
Category: Metabolic

## Steps
1. NADH + Dihydroxyacetone phosphate + Hydrogen Ion => NAD + Glycerol 3-phosphate; enzyme: Glycerol-3-phosphate dehydrogenase [NAD(+)], cytoplasmic (GPD1)
2. Arachidonyl-CoA + Glycerol 3-phosphate => Coenzyme A + LPA(20:4(5Z,8Z,11Z,14Z)/0:0); enzyme: Dihydroxyacetone phosphate acyltransferase (GNPAT)
3. Transport: LPA(20:4(5Z,8Z,11Z,14Z)/0:0) [Mitochondrial Outer Membrane] => LPA(20:4(5Z,8Z,11Z,14Z)/0:0) [Endoplasmic Reticulum Membrane]
4. LPA(20:4(5Z,8Z,11Z,14Z)/0:0) + Erucoyl-CoA => Coenzyme A + PA(20:4(5Z,8Z,11Z,14Z)/22:1(13Z)); enzyme: 1-acyl-sn-glycerol-3-phosphate acyltransferase alpha (AGPAT1)
5. PA(20:4(5Z,8Z,11Z,14Z)/22:1(13Z)) + Water => DG(20:4(5Z,8Z,11Z,14Z)/22:1(13Z)/0:0) + Phosphate; enzyme: Lipin 1 (LPIN1)
6. Docosahexaenoyl-CoA + DG(20:4(5Z,8Z,11Z,14Z)/22:1(13Z)/0:0) => Coenzyme A + TG(20:4(5Z,8Z,11Z,14Z)/22:1(13Z)/22:6(4Z,7Z,10Z,13Z,16Z,19Z)); enzyme: Diacylglycerol O-acyltransferase 1 (DGAT1)

## Linked pathways
Glycolysis via Dihydroxyacetone phosphate

## Proteins
Glycerol-3-phosphate dehydrogenase [NAD(+)], cytoplasmic (GPD1, Q5EA88); Dihydroxyacetone phosphate acyltransferase (GNPAT, A4IF87); Lipin 1 (LPIN1, E1BPE8); Diacylglycerol O-acyltransferase 1 (DGAT1, Q8MK44); 1-acyl-sn-glycerol-3-phosphate acyltransferase alpha (AGPAT1, Q95JH2)

## Metabolites
Arachidonyl-CoA; Coenzyme A; DG(20:4(5Z,8Z,11Z,14Z)/22:1(13Z)/0:0); Dihydroxyacetone phosphate; Docosahexaenoyl-CoA; Erucoyl-CoA; Glycerol 3-phosphate; Hydrogen Ion; LPA(20:4(5Z,8Z,11Z,14Z)/0:0); NAD; NADH; PA(20:4(5Z,8Z,11Z,14Z)/22:1(13Z)); Phosphate; TG(20:4(5Z,8Z,11Z,14Z)/22:1(13Z)/22:6(4Z,7Z,10Z,13Z,16Z,19Z)); Water

## Description
A triglyceride (TG, triacylglycerol, TAG, or triacylglyceride) is an ester derived from glycerol and three fatty acids. Triglycerides are the main constituents of body fat in humans and other animals, as well as vegetable fat. They are also present in the blood to enable the bidirectional transference of adipose fat and blood glucose from the liver, and are a major component of human skin oils (Wikipedia). De novo biosynthesis of triglycerides is also known as the phosphatidic acid pathway, and it is mainly associated with the liver and adipose tissue. All membrane-localized enzymes are coloured dark green in the image. First, dihydroxyacetone phosphate (or glycerone phosphate) from glycolysis is used by the cytosolic enzyme glycerol-3-phosphate dehydrogenase [NAD(+)] to synthesize sn-glycerol 3-phosphate. Second, the mitochondrial outer membrane enzyme glycerol-3-phosphate acyltransferase esterifies an acyl-group to the sn-1 position of sn-glycerol 3-phosphate to form 1-acyl-sn-glycerol 3-phosphate (lysophosphatidic acid or LPA). The next three steps are localized to the endoplasmic reticulum membrane. The enzyme 1-acyl-sn-glycerol-3-phosphate acyltransferase converts LPA into phosphatidic acid (1,2-diacyl-sn-glycerol 3-phosphate) by esterifying an acyl-group to the sn-2 position of the glycerol backbone. Next, magnesium-dependent phosphatidate phosphatase catalyzes the conversion of phosphatidic acid into diacylglycerol. Last, the enzyme diacylglycerol O-acyltransferase synthesizes triacylglycerol from diacylglycerol and a fatty acyl-CoA.

Pathway: De Novo Triacylglycerol Biosynthesis TG(20:4(5Z,8Z,11Z,14Z)/22:1(13Z)/22:6(4Z,7Z,10Z,13Z,16Z,19Z)) (SMP0076834, PW077850)